Glycerophospholipid metabolism in Liquorilactobacillus oeni DSM 19972
Subsystem of Lactobacillus oeni DSM 19972 (Tjmoutinho/Lactobacillus), a genome-scale metabolic model of Liquorilactobacillus oeni DSM 19972. It holds 10 reactions and 8 genes.
The model file names no subsystems; reactions are grouped by the subsystem or pathway that their identifiers have in BiGG, VMH, KEGG or MetaCyc, so a group may be only a fragment of its pathway.

1. sn-Glycero-3-phosphocholine glycerophosphohydrolase (rxn00758_c), EC 3.1.4.2, 3.1.4.46
   H2O + Glycerophosphocholine => H+ + Glycerol-3-phosphate + Choline  (cytosol)
   Genes: 1423777_._3_._peg_._477

2. sn-Glycerol-3-phosphate:oxygen 2-oxidoreductase (rxn00614_c), EC 1.1.3.21
   O2 + Glycerol-3-phosphate => H2O2 + Glycerone-phosphate  (cytosol)
   Genes: 1423777_._3_._peg_._579

3. sn-Glycerol-3-phosphate:NADP+ 2-oxidoreductase (rxn00612_c), EC 1.1.1.94
   NADP + Glycerol-3-phosphate <=> NADPH + H+ + Glycerone-phosphate  (cytosol)
   Genes: 1423777_._3_._peg_._2026 or 1423777_._3_._peg_._2026

4. sn-Glycerol-3-phosphate:NAD+ 2-oxidoreductase (rxn00611_c), EC 1.1.1.8, 1.1.1.94
   NAD + Glycerol-3-phosphate <=> NADH + H+ + Glycerone-phosphate  (cytosol)
   Genes: 1423777_._3_._peg_._2026 or 1423777_._3_._peg_._2026

5. Acyl-CoA:glycerone-phosphate O-acyltransferase (rxn05919_c), EC 2.3.1.42
   Glycerone-phosphate + Acyl-CoA <=> CoA + Acylglycerone phosphate  (cytosol)
   Genes: 1423777_._3_._peg_._452 or 1423777_._3_._peg_._566

6. sn-Glycero-3-phosphoethanolamine glycerophosphohydrolase (rxn01073_c), EC 3.1.4.2, 3.1.4.46
   H2O + Glycerophosphoethanolamine <=> H+ + Glycerol-3-phosphate + Aminoethanol  (cytosol)
   Genes: 1423777_._3_._peg_._477

7. CTP:sn-glycerol-3-phosphate cytidylyltransferase (rxn00621_c), EC 2.7.7.39
   CTP + Glycerol-3-phosphate => PPi + CDPglycerol  (cytosol)

8. ethanolamine ammonia-lyase (acetaldehyde-forming) (rxn00539_c), EC 4.3.1.7
   Aminoethanol <=> NH3 + Acetaldehyde  (cytosol)
   Genes: 1423777_._3_._peg_._1218

9. ATP:choline phosphotransferase (rxn00751_c), EC 2.7.1.32
   ATP + Choline <=> ADP + H+ + Phosphocholine  (cytosol)
   Genes: 1423777_._3_._peg_._1387

10. CTP:ethanolamine-phosphate cytidylyltransferase (rxn01479_c), EC 2.7.7.14
   CTP + Phosphoethanolamine <=> PPi + CDPethanolamine  (cytosol)
   Genes: 1423777_._3_._peg_._1936

Genes: 1423777_._3_._peg_._1218, 1423777_._3_._peg_._579, 1423777_._3_._peg_._2026, 1423777_._3_._peg_._477, 1423777_._3_._peg_._1936, 1423777_._3_._peg_._1387, 1423777_._3_._peg_._452, 1423777_._3_._peg_._566